One carbon pool by folate in Faecalicoccus pleomorphus (metagenomic species pangenome msp_0831)
Subsystem of Gut microbiome atlas model msp_0831, a genome-scale metabolic model of Faecalicoccus pleomorphus (metagenomic species pangenome msp_0831). It holds 14 reactions.
The model file names no subsystems; reactions are grouped by the subsystem or pathway that their identifiers have in BiGG, VMH, KEGG or MetaCyc, so a group may be only a fragment of its pathway.

reaction | equation | compartment | EC | gene rule | PMID
rxn00684: 5,6,7,8-Tetrahydrofolate:NAD+ oxidoreductase | NADH + H+ + Dihydrofolate -> NAD + Tetrahydrofolate | cytosol | 1.5.1.3 | - | -
rxn00690: Formate:tetrahydrofolate ligase (ADP-forming) | ATP + Formate + Tetrahydrofolate -> ADP + Phosphate + 10-Formyltetrahydrofolate | cytosol | 3.5.4.9, 6.3.4.3 | - | -
rxn01211: 5,10-Methenyltetrahydrofolate 5-hydrolase(decyclizing) | H2O + 5-10-Methenyltetrahydrofolate <-> H+ + 10-Formyltetrahydrofolate | cytosol | 3.5.4.9, 6.3.4.3 | - | -
rxn06538: 10-Formyltetrahydrofolate:L-methionyl-tRNA N-formyltransferase | 10-Formyltetrahydrofolate + L-Methionyl-tRNA -> H+ + Tetrahydrofolate + N-Formylmethionyl-tRNA | cytosol | 2.1.2.9 | - | -
rxn12649: dihydrofolate reductase | 2 NADP + Tetrahydrofolate -> 2 NADPH + 2 H+ + Folate | cytosol | 1.5.1.3 | - | -
rxn14120: 5,6,7,8-Tetrahydrofolate:NAD+ oxidoreductase | 2 NAD + Tetrahydrofolate <-> 2 NADH + 2 H+ + Folate | cytosol | 1.5.1.3 | - | -
rxn00686: 5,6,7,8-Tetrahydrofolate:NADP+ oxidoreductase | NADPH + H+ + Dihydrofolate -> NADP + Tetrahydrofolate | cytosol | 1.5.1.3 | - | -
rxn00907: 5,10-methylenetetrahydrofolate:NADP+ oxidoreductase | NADP + 5-10-Methylenetetrahydrofolate <-> NADPH + 5-10-Methenyltetrahydrofolate | cytosol | 1.5.1.5 | - | -
rxn03005 | H2O + 5-10-Methenyltetrahydrofolate + GAR -> 2 H+ + Tetrahydrofolate + N-Formyl-GAR | cytosol | 2.1.2.2 | - | -
rxn00910: 5-methyltetrahydrofolate:NADP+ oxidoreductase | NADPH + H+ + 5-10-Methylenetetrahydrofolate -> NADP + 5-Methyltetrahydrofolate | cytosol | 1.5.1.20, 1.7.99.5 | - | -
rxn01601: Dihydrofolate:NAD+ oxidoreductase | NAD + Dihydrofolate -> NADH + H+ + Folate | cytosol | 1.5.1.3 | - | -
rxn01602: Dihydrofolate:NADP+ oxidoreductase | NADP + Dihydrofolate -> NADPH + H+ + Folate | cytosol | 1.5.1.3 | - | -
rxn01653: 5-Formyltetrahydrofolate cyclo-ligase (ADP-forming) | ATP + 5-Formyltetrahydrofolate -> ADP + Phosphate + 5-10-Methenyltetrahydrofolate | cytosol | 6.3.3.2 | - | -
rxn04954: 5-methyltetrahydrofolate:NAD+ oxidoreductase | NADH + H+ + 5-10-Methylenetetrahydrofolate -> NAD + 5-Methyltetrahydrofolate | cytosol | 1.5.1.20 | - | -